Ubiquinone and other terpenoid-quinone biosynthesis in Gardnerella pickettii JCP8017B
Subsystem of 1261063.4 (emmamglass/bacterialvaginosis_interactions), a genome-scale metabolic model of Gardnerella pickettii JCP8017B. It holds 7 reactions and 3 genes.
The model file names no subsystems; reactions are grouped by the subsystem or pathway that their identifiers have in BiGG, VMH, KEGG or MetaCyc, so a group may be only a fragment of its pathway.
Gene identifiers with a prefix, such as limn:HKT17_03515, appear to be sequence matches in KEGG and can belong to other species.

reaction | equation | compartment | EC | gene rule | PMID
R08774 | 2-Polyprenyl-6-methoxy-1,4-benzoquinone + S-Adenosyl-L-methionine ⇌ 2-Polyprenyl-3-methyl-6-methoxy-1,4-benzoquinone + S-Adenosyl-homocysteine + H+ | cytosol | 2.1.1.201 | limn:HKT17_03515 | -
S-Adenosyl-L-Methione:Demethylmenaquinone Methyltransferase | 2dmmq7 + S-Adenosyl-L-methionine ⇌ mql7 + S-Adenosyl-homocysteine + H+ | cytosol | 2.1.1.163 | limn:HKT17_03515 | -
S-adenosyl-L-methione:demethylmenaquinol methyltransferase | Demethylmenaquinol + S-Adenosyl-L-methionine ⇌ Menaquinol + S-Adenosyl-homocysteine + H+ | cytosol | 2.1.1.163 | limn:HKT17_03515 | -
rxn03397_c | 2-Octaprenyl-6-methoxy-1,4-benzoquinone + S-Adenosyl-L-methionine → 2-Octaprenyl-3-methyl-6-methoxy-1,4-benzoquinone + S-Adenosyl-homocysteine + H+ | cytosol | 2.1.1.201 | limn:HKT17_03515 | -
Tyrosine Transaminase | 2-Oxoglutarate + L-Tyrosine ⇌ p-hydroxyphenylpyruvate + L-Glutamate | cytosol | 2.6.1.1, 2.6.1.5, 2.6.1.57 | gvg:HMPREF0421_21299 | -
rxn04673 | 1-4-Dihydroxy-2-naphthoate + Phytyl diphosphate → Demethylphylloquinone + CO2 + PPi + 2 H+ | cytosol | 2.5.1.- | gvh:HMPREF9231_0993 | -
rxn04674 | Demethylphylloquinone + S-Adenosyl-L-methionine → Vitamin K1 + S-Adenosyl-homocysteine + H+ | cytosol | 2.1.1.163 | limn:HKT17_03515 | -